One subsystem of Lreu_LR18 (Lactobacillus_reuteri_MM41A_GEM), a genome-scale metabolic model of Limosilactobacillus reuteri: 5 reactions and 10 genes.
The model file names no subsystems; reactions are grouped by the subsystem or pathway that their identifiers have in BiGG, VMH, KEGG or MetaCyc, so a group may be only a fragment of its pathway.

1. Malic enzyme (NAD), EC 1.1.1.38, 1.1.1.39
   L-Malate + NAD+ -> CO2 + NADH + Pyruvate  (cytosol)
   Genes: DKZ26_06415 or DKZ26_06445

2. Malic enzyme (NADP), EC 1.1.1.40
   L-Malate + NADP+ -> CO2 + NADPH + Pyruvate  (cytosol)
   Genes: DKZ26_06445

3. Inorganic diphosphatase, EC 3.6.1.1
   H2O + Diphosphate -> H+ + 2 Phosphate  (cytosol)
   Genes: DKZ26_02185 or (DKZ26_04500 or b2744_missing or b4226_missing)

4. Inorganic triphosphatase, EC 3.6.1.25
   H2O + Inorganic triphosphate -> H+ + Phosphate + Diphosphate  (cytosol)
   Genes: (DKZ26_04500 or b2744_missing) or (lp_0841_missing or DKZ26_04500 or DKZ26_02935)

5. phosphoenolpyruvate carboxykinase, EC 4.1.1.49
   ATP + Oxaloacetate -> ADP + CO2 + Phosphoenolpyruvate  (cytosol)
   Genes: DKZ26_13670 or DKZ26_08050

Genes: DKZ26_06415, DKZ26_06445, DKZ26_02185, DKZ26_04500, b2744_missing, b4226_missing, lp_0841_missing, DKZ26_02935, DKZ26_13670, DKZ26_08050

Subsystem: Anaplerotic Reactions